ABC transporters - Stenotrophomonas sp. MYb57
KEGG pathway stem02010
Organism: Stenotrophomonas sp. MYb57 (Prokaryotes > Bacteria > other Gammaproteobacteria > Stenotrophomonas)
Projected from a reference pathway through KEGG orthologs, so not all of it need apply to this organism.
Class: Environmental Information Processing > Membrane transport

The ATP-binding cassette (ABC) transporters form one of the largest known protein families, and are widespread in bacteria, archaea, and eukaryotes. They couple ATP hydrolysis to active transport of a wide variety of substrates such as ions, sugars, lipids, sterols, peptides, proteins, and drugs. The structure of a prokaryotic ABC transporter usually consists of three components; typically two integral membrane proteins each having six transmembrane segments, two peripheral proteins that bind and hydrolyze ATP, and a periplasmic (or lipoprotein) substrate-binding protein. Many of the genes for the three components form operons as in fact observed in many bacterial and archaeal genomes. On the other hand, in a typical eukaryotic ABC transporter, the membrane spanning protein and the ATP-binding protein are fused, forming a multi-domain protein with the membrane-spanning domain (MSD) and the nucleotide-binding domain (NBD).

Interactions and regulation (reference wiring, genes placed by orthology):
  Key: -> activation, -| inhibition, => induced expression, =| repressed expression, --- binding, -+- dissociation, ..> indirect effect, -/- lost interaction, ... state change.
  Orthophosphate is linked to the complex of CLM74_07455 [pstB] + pstA + pstC + pstS (relation type not given)
  Lipopolysaccharide is linked to the complex of CLM74_02650 [wzt] + CLM74_02645 [wzm] (relation type not given)
  Sodium cation is linked to the complex of CLM74_20390 [natA] + CLM74_20385 [natB] (relation type not given)
  Fe3+ is linked to CLM74_17680 [afuA] (relation type not given)
  Molybdate is linked to the complex of CLM74_12160 [modC] + modB + modA (relation type not given)
  Lipoprotein is linked to the complex of lolD + CLM74_08695 [lolC_E_F] (relation type not given)
  Putrescine is linked to the complex of CLM74_07645 [potI] + potG + CLM74_07625 [potF] + CLM74_07640 [potH] (relation type not given)
  Lipopolysaccharide is linked to the complex of lptB + lptG + lptF (relation type not given)
  Heme is linked to the complex of CLM74_14310 [ccmA] + ccmB + CLM74_14320 [ccmC] (relation type not given)
  Maltose/Maltodextrin is linked to ugpC (relation type not given)
  Galactose oligosaccharide/Cyclomaltodextrin/Maltodextrin is linked to ugpC (relation type not given)
  Melibiose/Raffinose/Isomaltotriose is linked to ugpC (relation type not given)
  Mannitol/D-Sorbitol is linked to ugpC (relation type not given)
  D-Methionine is linked to the complex of CLM74_18310 [metN] + CLM74_18305 [metI] + CLM74_18515 [metQ] (relation type not given)
  Sucrose/Maltose/alpha,alpha-Trehalose is linked to ugpC (relation type not given)
  Cellobiose is linked to ugpC (relation type not given)
  alpha-1,5-L-Arabinobiose/alpha-1,5-L-Arabinotriose/alpha-1,5-L-Arabinotetraose is linked to ugpC (relation type not given)
  Chitobiose is linked to ugpC (relation type not given)
  Phospholipid is linked to the complex of CLM74_02860 [mlaF]/CLM74_06610 [mlaF]/CLM74_21150 [mlaF] + CLM74_02865 [mlaE]/CLM74_06615 [mlaE]/CLM74_21155 [mlaE] + CLM74_21165 [mlaC] + mlaD/CLM74_02855 [mlaD]/CLM74_06600 [mlaD] + CLM74_21170 [mlaB] (relation type not given)
  D-Glucose/D-Mannose is linked to ugpC (relation type not given)

Genes:
  modA (CLM74_12170): molybdate ABC transporter substrate-binding protein [K02020]
  modB (CLM74_12165): molybdate ABC transporter permease subunit [K02018]
  CLM74_12160: ABC transporter ATP-binding protein [K02017; EC 7.3.2.5]
  CLM74_17680: ABC transporter substrate-binding protein [K02012]
  CLM74_07625: spermidine/putrescine ABC transporter substrate-binding protein PotF [K11073]
  CLM74_07645: putrescine ABC transporter permease PotI [K11074]
  CLM74_07640: putrescine ABC transporter permease PotH [K11075]
  potG (CLM74_07635): polyamine ABC transporter ATP-binding protein [K11076; EC 7.6.2.16]
  ugpC (CLM74_08650): ABC transporter ATP-binding protein [K10112; EC 7.5.2.-]
  CLM74_21165: organic solvent ABC transporter [K07323]
  CLM74_02855: MCE family protein [K02067]
  CLM74_06600: organic solvent ABC transporter substrate-binding protein [K02067]
  mlaD (CLM74_21160): outer membrane lipid asymmetry maintenance protein MlaD [K02067]
  CLM74_02865: ABC transporter permease [K02066]
  CLM74_06615: hypothetical protein [K02066]
  CLM74_21155: ABC transporter permease [K02066]
  CLM74_21170: STAS domain-containing protein [K07122]
  CLM74_02860: ABC transporter ATP-binding protein [K02065]
  CLM74_06610: ABC transporter ATP-binding protein [K02065]
  CLM74_21150: ABC transporter ATP-binding protein [K02065]
  pstS (CLM74_07470): phosphate ABC transporter substrate-binding protein PstS [K02040]
  pstS (CLM74_07475): phosphate ABC transporter substrate-binding protein PstS [K02040]
  pstC (CLM74_07465): phosphate ABC transporter permease subunit PstC [K02037]
  pstA (CLM74_07460): phosphate ABC transporter, permease protein PstA [K02038]
  CLM74_07455: phosphate ABC transporter ATP-binding protein PstB [K02036; EC 7.3.2.1]
  CLM74_18515: MetQ/NlpA family lipoprotein [K02073]
  CLM74_18305: ABC transporter permease [K02072]
  CLM74_18310: methionine ABC transporter ATP-binding protein [K02071]
  CLM74_02645: sugar ABC transporter permease [K09690]
  CLM74_02650: ABC transporter ATP-binding protein [K09691; EC 7.5.2.14]
  CLM74_20385: ABC transporter permease [K09696]
  CLM74_20390: ABC transporter ATP-binding protein [K09697; EC 7.2.2.4]
  CLM74_08695: lipoprotein-releasing system transmembrane subunit LolC [K09808]
  lolD (CLM74_08700): lipoprotein-releasing system ATP-binding protein LolD [K09810; EC 7.6.2.-]
  ccmD (CLM74_14325): heme exporter protein CcmD [K02196]
  CLM74_14320: heme ABC transporter permease [K02195]
  ccmB (CLM74_14315): heme exporter protein CcmB [K02194]
  CLM74_14310: heme ABC transporter ATP-binding protein CcmA [K02193; EC 7.6.2.5]
  lptF (CLM74_02935): LPS export ABC transporter permease LptF [K07091]
  lptG (CLM74_02940): LPS export ABC transporter permease LptG [K11720]
  lptB (CLM74_05130): LPS export ABC transporter ATP-binding protein [K06861; EC 7.5.2.5]
  CLM74_19230: ABC transporter permease [K09811]
  ftsE (CLM74_19235): cell division ATP-binding protein FtsE [K09812]
  msbA (CLM74_07925): lipid A export permease/ATP-binding protein MsbA [K11085; EC 7.5.2.6]
  CLM74_09445: ABC transporter ATP-binding protein [K13409]
  CLM74_07085: ABC transporter ATP-binding protein [K18893]
  cydC (CLM74_14365): thiol reductant ABC exporter subunit CydC [K16012]
  cydD (CLM74_14370): thiol reductant ABC exporter subunit CydD [K16013]
  CLM74_07400: MacB family efflux pump subunit [K05685; EC 7.6.2.-]
  CLM74_11255: macrolide ABC transporter permease/ATP-binding protein MacB [K05685; EC 7.6.2.-]
  CLM74_13410: macrolide ABC transporter permease/ATP-binding protein MacB [K05685; EC 7.6.2.-]
